One subsystem of AGORA2 Brevibacillus brevis NBRC 100599, a genome-scale metabolic model of Brevibacillus brevis NBRC 100599, version 2.01: 14 reactions and 15 genes.

reaction | equation | compartment | EC | gene rule | PMID
3,4-Dihydroxy-2-butanone-4-phosphate synthase | D-ribulose 5-phosphate(2-) => 3,4-dihydroxy-2-butanone 4-phosphate + Formate + H+ | cytosol | 4.1.99.12 | 358681.3.4754_6.peg | -
riboflavin synthase | 4-(1-D-Ribitylamino)-5-aminouracil + 3,4-dihydroxy-2-butanone 4-phosphate => 6,7-Dimethyl-8-(1-D-ribityl)lumazine + 2 H2O + phosphate | cytosol | 2.5.1.9 | 358681.3.4753_8.peg | -
riboflavin synthase | 2 6,7-Dimethyl-8-(1-D-ribityl)lumazine => 4-(1-D-Ribitylamino)-5-aminouracil + Riboflavin | cytosol | 2.5.1.9 | 358681.3.4755_10.peg | -
Riboflavin Kinase | ATP + Riboflavin => ADP + FMN + H+ | cytosol | 2.7.1.26 | 358681.3.3403_19_17.peg | -
FMN Adenylyltransferase | ATP + FMN + H+ => FAD + Diphosphate | cytosol | 2.7.7.2 | 358681.3.3403_19_17.peg | -
Ferroxidase | 4 Fe2+ + 4 H+ + O2 => 4 Fe3+ + 2 H2O | cytosol | 1.16.3.1 | g.1051.peg.178 or g.1051.peg.785 | -
GTP cyclohydrolase II | GTP + 3 H2O => 2,5-Diamino-6-hydroxy-4-(5-phosphoribosylamino)-pyrimidine + Formate + 2 H+ + Diphosphate | cytosol | 3.5.4.25 | 358681.3.4754_6.peg | -
diaminohydroxyphosphoribosylaminopyrimidine deaminase | 2,5-Diamino-6-hydroxy-4-(5-phosphoribosylamino)-pyrimidine + H2O + H+ => 5-Amino-6-(5-phosphoribosylamino)uracil + Ammonium | cytosol | 3.5.4.26 | (g.1051.peg.4945 and g.1051.peg.4945) or (g.1051.peg.3075 or g.1051.peg.4558) | -
5-amino-6-(5-phosphoribosylamino)uracil reductase | 5-Amino-6-(5-phosphoribosylamino)uracil + H+ + NADPH => 5-Amino-6-(5-phosphoribitylamino)uracil + NADP+ | cytosol | 1.1.1.193 | 358681.3.4756_2_5.peg | -
pyrimidine phosphatase | 5-Amino-6-(5-phosphoribitylamino)uracil + H2O => 4-(1-D-Ribitylamino)-5-aminouracil + phosphate | cytosol | 3.1.3.- | - | -
GTP cyclohydrolase II (25drapp) | GTP + 3 H2O => 2,5-Diamino-6-(ribosylamino)-4-(3H)-pyrimidinone 5-phosphate + Formate + 2 H+ + Diphosphate | cytosol | 3.5.4.25 | 358681.3.peg.4754 | -
diaminohydroxyphosphoribosylaminopryrimidine deaminase (25drapp) | 2,5-Diamino-6-(ribosylamino)-4-(3H)-pyrimidinone 5-phosphate + H2O + H+ => 5-Amino-6-(5-phosphoribosylamino)uracil + Ammonium | cytosol | 3.5.4.26 | 358681.3.4756_2_5.peg | -
GTP diphosphokinase | ATP + GTP => AMP + Guanosine 3-diphosphate 5-triphosphate + H+ | cytosol | 2.7.6.5 | g.1051.peg.619 or (g.1051.peg.3164 or g.1051.peg.2651) | -
5-Nucleotidase (dTMP) | H2O + NMN => phosphate + N-Ribosylnicotinamide | cytosol | 3.1.3.35, 3.1.3.5, 3.1.3.89 | g.1051.peg.928 | -

Genes: 358681.3.4756_2_5.peg, 358681.3.4754_6.peg, g.1051.peg.4945, g.1051.peg.3075, g.1051.peg.4558, g.1051.peg.178, g.1051.peg.785, 358681.3.3403_19_17.peg, 358681.3.peg.4754, g.1051.peg.619, g.1051.peg.3164, g.1051.peg.2651, g.1051.peg.928, 358681.3.4753_8.peg, 358681.3.4755_10.peg

Subsystem: Vitamin B2 metabolism